Pathway: Fatty acid metabolism - Gemmata sp. SH-PL17
KEGG pathway ges01212
Organism: Gemmata sp. SH-PL17 (Prokaryotes > Bacteria > Planctomycetota > Gemmata)
The steps and any description are KEGG's general ones. This genome's genes are matched to them by orthology.
Class: Pathway map

Fatty acid biosynthesis, elongation (module M00083, complete in this genome)
(1) Acetyl-[acyl-carrier protein] + Malonyl-[acyl-carrier protein] => Acetoacetyl-[acp]. Acetyl-[acyl-carrier protein] + Malonyl-[acyl-carrier protein] <=> Acetoacetyl-[acp] + CO2 + Acyl-carrier protein (R04355, EC 2.3.1.179). Catalysed by 3-oxoacyl-[acyl-carrier-protein] synthase II: fabF_1 (VT84_15350), fabF_2 (VT84_29200), fabF_3 (VT84_29205), fabF_4 (VT84_33430), fabF_5 (VT84_38890), fabF_6 (VT84_38895).
(2) Acetoacetyl-[acp] => (3R)-3-Hydroxybutanoyl-[acyl-carrier protein]. (3R)-3-Hydroxybutanoyl-[acyl-carrier protein] + NADP+ <=> Acetoacetyl-[acp] + NADPH + H+ (R04533, EC 1.1.1.100). Catalysed by 3-oxoacyl-[acyl-carrier protein] reductase: fabG_1 (VT84_01530), fabG_3 (VT84_03175), fabG_4 (VT84_03885), gdhI (VT84_07615), VT84_20070, fabG_9 (VT84_22440), ycdF_1 (VT84_22710), fabG_11 (VT84_29655), fabG_13 (VT84_38910).
(3) (3R)-3-Hydroxybutanoyl-[acyl-carrier protein] => But-2-enoyl-[acyl-carrier protein]. (3R)-3-Hydroxybutanoyl-[acyl-carrier protein] <=> But-2-enoyl-[acyl-carrier protein] + H2O (R04428, EC 4.2.1.59). Catalysed by 3-hydroxyacyl-[acyl-carrier-protein] dehydratase: fabZ_1 (VT84_22390), fabZ_2 (VT84_38900), fabZ_3 (VT84_38915).
(4) But-2-enoyl-[acyl-carrier protein] => Butyryl-[acp]. Butyryl-[acp] + NAD+ <=> But-2-enoyl-[acyl-carrier protein] + NADH + H+ (R04429, EC 1.3.1.9). Catalysed by enoyl-[acyl-carrier protein] reductase I: fabI (VT84_29865). Alternatively: Butyryl-[acp] + NADP+ <=> But-2-enoyl-[acyl-carrier protein] + NADPH + H+ (R04430, EC 1.3.1.10). Catalysed by enoyl-[acyl-carrier protein] reductase I: fabI.
(5) Butyryl-[acp] + Malonyl-[acyl-carrier protein] => 3-Oxohexanoyl-[acp]. Butyryl-[acp] + Malonyl-[acyl-carrier protein] <=> 3-Oxohexanoyl-[acp] + CO2 + Acyl-carrier protein (R04952, EC 2.3.1.179). Catalysed by 3-oxoacyl-[acyl-carrier-protein] synthase II: fabF_1, fabF_2, fabF_3, fabF_4, fabF_5, fabF_6.
(6) 3-Oxohexanoyl-[acp] => (3R)-3-Hydroxyhexanoyl-[acyl-carrier protein]. (3R)-3-Hydroxyhexanoyl-[acyl-carrier protein] + NADP+ <=> 3-Oxohexanoyl-[acp] + NADPH + H+ (R04953, EC 1.1.1.100). Catalysed by 3-oxoacyl-[acyl-carrier protein] reductase: fabG_1, fabG_3, fabG_4, gdhI, VT84_20070, fabG_9, ycdF_1, fabG_11, fabG_13.
(7) (3R)-3-Hydroxyhexanoyl-[acyl-carrier protein] => trans-Hex-2-enoyl-[acp]. (3R)-3-Hydroxyhexanoyl-[acyl-carrier protein] <=> trans-Hex-2-enoyl-[acp] + H2O (R04954, EC 4.2.1.59). Catalysed by 3-hydroxyacyl-[acyl-carrier-protein] dehydratase: fabZ_1, fabZ_2, fabZ_3.
(8) trans-Hex-2-enoyl-[acp] => Hexanoyl-[acp]. Hexanoyl-[acp] + NAD+ <=> trans-Hex-2-enoyl-[acp] + NADH + H+ (R04955, EC 1.3.1.9). Catalysed by enoyl-[acyl-carrier protein] reductase I: fabI. Alternatively: Hexanoyl-[acp] + NADP+ <=> trans-Hex-2-enoyl-[acp] + NADPH + H+ (R04956, EC 1.3.1.10). Catalysed by enoyl-[acyl-carrier protein] reductase I: fabI.
(9) Hexanoyl-[acp] + Malonyl-[acyl-carrier protein] => 3-Oxooctanoyl-[acp]. Hexanoyl-[acp] + Malonyl-[acyl-carrier protein] <=> 3-Oxooctanoyl-[acp] + CO2 + Acyl-carrier protein (R04957, EC 2.3.1.179). Catalysed by 3-oxoacyl-[acyl-carrier-protein] synthase II: fabF_1, fabF_2, fabF_3, fabF_4, fabF_5, fabF_6.
(10) 3-Oxooctanoyl-[acp] => (3R)-3-Hydroxyoctanoyl-[acyl-carrier protein]. (3R)-3-Hydroxyoctanoyl-[acyl-carrier protein] + NADP+ <=> 3-Oxooctanoyl-[acp] + NADPH + H+ (R04536, EC 1.1.1.100). Catalysed by 3-oxoacyl-[acyl-carrier protein] reductase: fabG_1, fabG_3, fabG_4, gdhI, VT84_20070, fabG_9, ycdF_1, fabG_11, fabG_13.
(11) (3R)-3-Hydroxyoctanoyl-[acyl-carrier protein] => trans-Oct-2-enoyl-[acp]. (3R)-3-Hydroxyoctanoyl-[acyl-carrier protein] <=> trans-Oct-2-enoyl-[acp] + H2O (R04537, EC 4.2.1.59). Catalysed by 3-hydroxyacyl-[acyl-carrier-protein] dehydratase: fabZ_1, fabZ_2, fabZ_3.
(12) trans-Oct-2-enoyl-[acp] => Octanoyl-[acp]. Octanoyl-[acp] + NAD+ <=> trans-Oct-2-enoyl-[acp] + NADH + H+ (R04958, EC 1.3.1.9). Catalysed by enoyl-[acyl-carrier protein] reductase I: fabI. Alternatively: Octanoyl-[acp] + NADP+ <=> trans-Oct-2-enoyl-[acp] + NADPH + H+ (R04959, EC 1.3.1.10). Catalysed by enoyl-[acyl-carrier protein] reductase I: fabI.
(13) Octanoyl-[acp] + Malonyl-[acyl-carrier protein] => 3-Oxodecanoyl-[acp]. Octanoyl-[acp] + Malonyl-[acyl-carrier protein] <=> 3-Oxodecanoyl-[acp] + CO2 + Acyl-carrier protein (R04960, EC 2.3.1.179). Catalysed by 3-oxoacyl-[acyl-carrier-protein] synthase II: fabF_1, fabF_2, fabF_3, fabF_4, fabF_5, fabF_6.
(14) 3-Oxodecanoyl-[acp] => (3R)-3-Hydroxydecanoyl-[acyl-carrier protein]. (3R)-3-Hydroxydecanoyl-[acyl-carrier protein] + NADP+ <=> 3-Oxodecanoyl-[acp] + NADPH (R04534, EC 1.1.1.100). Catalysed by 3-oxoacyl-[acyl-carrier protein] reductase: fabG_1, fabG_3, fabG_4, gdhI, VT84_20070, fabG_9, ycdF_1, fabG_11, fabG_13.
(15) (3R)-3-Hydroxydecanoyl-[acyl-carrier protein] => trans-Dec-2-enoyl-[acp]. (3R)-3-Hydroxydecanoyl-[acyl-carrier protein] <=> trans-Dec-2-enoyl-[acp] + H2O (R04535, EC 4.2.1.59). Catalysed by 3-hydroxyacyl-[acyl-carrier-protein] dehydratase: fabZ_1, fabZ_2, fabZ_3.
(16) trans-Dec-2-enoyl-[acp] => Decanoyl-[acp]. Decanoyl-[acp] + NAD+ <=> trans-Dec-2-enoyl-[acp] + NADH + H+ (R04961, EC 1.3.1.9). Catalysed by enoyl-[acyl-carrier protein] reductase I: fabI. Alternatively: Decanoyl-[acp] + NADP+ <=> trans-Dec-2-enoyl-[acp] + NADPH + H+ (R04962, EC 1.3.1.10). Catalysed by enoyl-[acyl-carrier protein] reductase I: fabI.
(17) Decanoyl-[acp] + Malonyl-[acyl-carrier protein] => 3-Oxododecanoyl-[acp]. Decanoyl-[acp] + Malonyl-[acyl-carrier protein] <=> 3-Oxododecanoyl-[acp] + CO2 + Acyl-carrier protein (R04963, EC 2.3.1.179). Catalysed by 3-oxoacyl-[acyl-carrier-protein] synthase II: fabF_1, fabF_2, fabF_3, fabF_4, fabF_5, fabF_6.
(18) 3-Oxododecanoyl-[acp] => (3R)-3-Hydroxydodecanoyl-[acyl-carrier protein]. (3R)-3-Hydroxydodecanoyl-[acyl-carrier protein] + NADP+ <=> 3-Oxododecanoyl-[acp] + NADPH + H+ (R04964, EC 1.1.1.100). Catalysed by 3-oxoacyl-[acyl-carrier protein] reductase: fabG_1, fabG_3, fabG_4, gdhI, VT84_20070, fabG_9, ycdF_1, fabG_11, fabG_13.
(19) (3R)-3-Hydroxydodecanoyl-[acyl-carrier protein] => trans-Dodec-2-enoyl-[acp]. (3R)-3-Hydroxydodecanoyl-[acyl-carrier protein] <=> trans-Dodec-2-enoyl-[acp] + H2O (R04965, EC 4.2.1.59). Catalysed by 3-hydroxyacyl-[acyl-carrier-protein] dehydratase: fabZ_1, fabZ_2, fabZ_3.
(20) trans-Dodec-2-enoyl-[acp] => Dodecanoyl-[acyl-carrier protein]. Dodecanoyl-[acyl-carrier protein] + NAD+ <=> trans-Dodec-2-enoyl-[acp] + NADH + H+ (R04724, EC 1.3.1.9). Catalysed by enoyl-[acyl-carrier protein] reductase I: fabI. Alternatively: Dodecanoyl-[acyl-carrier protein] + NADP+ <=> trans-Dodec-2-enoyl-[acp] + NADPH + H+ (R04725, EC 1.3.1.10). Catalysed by enoyl-[acyl-carrier protein] reductase I: fabI.
(21) Dodecanoyl-[acyl-carrier protein] + Malonyl-[acyl-carrier protein] => 3-Oxotetradecanoyl-[acp]. Dodecanoyl-[acyl-carrier protein] + Malonyl-[acyl-carrier protein] <=> 3-Oxotetradecanoyl-[acp] + CO2 + Acyl-carrier protein (R04726, EC 2.3.1.179). Catalysed by 3-oxoacyl-[acyl-carrier-protein] synthase II: fabF_1, fabF_2, fabF_3, fabF_4, fabF_5, fabF_6.
(22) 3-Oxotetradecanoyl-[acp] => (3R)-3-Hydroxytetradecanoyl-[acyl-carrier protein]. (3R)-3-Hydroxytetradecanoyl-[acyl-carrier protein] + NADP+ <=> 3-Oxotetradecanoyl-[acp] + NADPH + H+ (R04566, EC 1.1.1.100). Catalysed by 3-oxoacyl-[acyl-carrier protein] reductase: fabG_1, fabG_3, fabG_4, gdhI, VT84_20070, fabG_9, ycdF_1, fabG_11, fabG_13.
(23) (3R)-3-Hydroxytetradecanoyl-[acyl-carrier protein] => trans-Tetradec-2-enoyl-[acp]. (3R)-3-Hydroxytetradecanoyl-[acyl-carrier protein] <=> trans-Tetradec-2-enoyl-[acp] + H2O (R04568, EC 4.2.1.59). Catalysed by 3-hydroxyacyl-[acyl-carrier-protein] dehydratase: fabZ_1, fabZ_2, fabZ_3.
(24) trans-Tetradec-2-enoyl-[acp] => Tetradecanoyl-[acp]. Tetradecanoyl-[acp] + NAD+ <=> trans-Tetradec-2-enoyl-[acp] + NADH + H+ (R04966, EC 1.3.1.9). Catalysed by enoyl-[acyl-carrier protein] reductase I: fabI. Alternatively: Tetradecanoyl-[acp] + NADP+ <=> trans-Tetradec-2-enoyl-[acp] + NADPH + H+ (R04967, EC 1.3.1.10). Catalysed by enoyl-[acyl-carrier protein] reductase I: fabI.
(25) Tetradecanoyl-[acp] + Malonyl-[acyl-carrier protein] => 3-Oxohexadecanoyl-[acp]. Tetradecanoyl-[acp] + Malonyl-[acyl-carrier protein] <=> 3-Oxohexadecanoyl-[acp] + CO2 + Acyl-carrier protein (R04968, EC 2.3.1.179). Catalysed by 3-oxoacyl-[acyl-carrier-protein] synthase II: fabF_1, fabF_2, fabF_3, fabF_4, fabF_5, fabF_6.
(26) 3-Oxohexadecanoyl-[acp] => (3R)-3-Hydroxypalmitoyl-[acyl-carrier protein]. (3R)-3-Hydroxypalmitoyl-[acyl-carrier protein] + NADP+ <=> 3-Oxohexadecanoyl-[acp] + NADPH + H+ (R04543, EC 1.1.1.100). Catalysed by 3-oxoacyl-[acyl-carrier protein] reductase: fabG_1, fabG_3, fabG_4, gdhI, VT84_20070, fabG_9, ycdF_1, fabG_11, fabG_13.
(27) (3R)-3-Hydroxypalmitoyl-[acyl-carrier protein] => trans-Hexadec-2-enoyl-[acp]. (3R)-3-Hydroxypalmitoyl-[acyl-carrier protein] <=> trans-Hexadec-2-enoyl-[acp] + H2O (R04544, EC 4.2.1.59). Catalysed by 3-hydroxyacyl-[acyl-carrier-protein] dehydratase: fabZ_1, fabZ_2, fabZ_3.
(28) trans-Hexadec-2-enoyl-[acp] => Hexadecanoyl-[acp]. Hexadecanoyl-[acp] + NAD+ <=> trans-Hexadec-2-enoyl-[acp] + NADH + H+ (R04969, EC 1.3.1.9). Catalysed by enoyl-[acyl-carrier protein] reductase I: fabI. Alternatively: Hexadecanoyl-[acp] + NADP+ <=> trans-Hexadec-2-enoyl-[acp] + NADPH + H+ (R04970, EC 1.3.1.10). Catalysed by enoyl-[acyl-carrier protein] reductase I: fabI.

Fatty acid biosynthesis, initiation (module M00082, complete in this genome)
(1) Acetyl-CoA => Malonyl-CoA. ATP + Acetyl-CoA + HCO3- <=> ADP + Orthophosphate + Malonyl-CoA (R00742, EC 6.4.1.2). Catalysed by acetyl-CoA carboxylase, biotin carboxylase subunit: accC (VT84_38865); acetyl-CoA carboxylase carboxyl transferase subunit alpha: accA (VT84_19120); acetyl-CoA carboxylase carboxyl transferase subunit beta: accD (VT84_10725); acetyl-CoA carboxylase biotin carboxyl carrier protein: accB (VT84_38860).
(2) Malonyl-CoA => Malonyl-[acyl-carrier protein]. Malonyl-CoA + Acyl-carrier protein <=> CoA + Malonyl-[acyl-carrier protein] (R01626, EC 2.3.1.39). Catalysed by [acyl-carrier-protein] S-malonyltransferase: fabD_2 (VT84_33420).
(3) From the substrate of step 1: Acetyl-CoA => Acetyl-[acyl-carrier protein]. Reaction R01624. No gene is listed for this step.
(4) Acetyl-[acyl-carrier protein] + Malonyl-[acyl-carrier protein] => Acetoacetyl-[acp]. Reaction R04355 (fabF_1, fabF_2, fabF_3, fabF_4, fabF_5, fabF_6), as in step 1 of module M00083.
Alternative to steps 3-4: Acetyl-CoA + Malonyl-[acyl-carrier protein] => Acetoacetyl-[acp]. Acetyl-CoA + Malonyl-[acyl-carrier protein] <=> Acetoacetyl-[acp] + CoA + CO2 (R10707, EC 2.3.1.180). Catalysed by 3-oxoacyl-[acyl-carrier-protein] synthase III: fabH_1 (VT84_01460), fabH_2 (VT84_04145), fabH_3 (VT84_20685).

Further reactions
3-Oxohexanoyl-CoA <=> Butanoyl-CoA + Acetyl-CoA. Acetyl-CoA + Butanoyl-CoA <=> CoA + 3-Oxohexanoyl-CoA (R01177, EC 2.3.1.9). Catalysed by acetyl-CoA C-acetyltransferase: thlA (VT84_29765).
Acetoacetyl-CoA <=> Acetyl-CoA. 2 Acetyl-CoA <=> CoA + Acetoacetyl-CoA (R00238, EC 2.3.1.9). Catalysed by acetyl-CoA C-acetyltransferase: thlA.
Hexadecanoyl-[acp] => 3-Oxostearoyl-[acp]. Hexadecanoyl-[acp] + Malonyl-[acyl-carrier protein] <=> 3-Oxostearoyl-[acp] + Acyl-carrier protein + CO2 (R07762, EC 2.3.1.179). Catalysed by 3-oxoacyl-[acyl-carrier-protein] synthase II: fabF_1, fabF_2, fabF_3, fabF_4, fabF_5, fabF_6.
3-Oxostearoyl-[acp] => (3R)-3-Hydroxyoctadecanoyl-[acyl-carrier protein]. 3-Oxostearoyl-[acp] + NADPH + H+ <=> (3R)-3-Hydroxyoctadecanoyl-[acyl-carrier protein] + NADP+ (R07763, EC 1.1.1.100). Catalysed by 3-oxoacyl-[acyl-carrier protein] reductase: fabG_1, fabG_3, fabG_4, gdhI, VT84_20070, fabG_9, ycdF_1, fabG_11, fabG_13.
(3R)-3-Hydroxyoctadecanoyl-[acyl-carrier protein] => (2E)-Octadecenoyl-[acp]. (3R)-3-Hydroxyoctadecanoyl-[acyl-carrier protein] <=> (2E)-Octadecenoyl-[acp] + H2O (R07764, EC 2.3.1.-, 4.2.1.-). Catalysed by 3-hydroxyacyl-[acyl-carrier-protein] dehydratase: fabZ_1, fabZ_2, fabZ_3.
(2E)-Octadecenoyl-[acp] => Octadecanoyl-[acyl-carrier protein]. (2E)-Octadecenoyl-[acp] + NADH + H+ <=> Octadecanoyl-[acyl-carrier protein] + NAD+ (R07765, EC 1.3.1.9). Catalysed by enoyl-[acyl-carrier protein] reductase I: fabI.
Links Octadecanoyl-[acyl-carrier protein] and Oleoyl-[acyl-carrier protein]. Octadecanoyl-[acyl-carrier protein] + 2 Reduced ferredoxin + Oxygen + 2 H+ <=> Oleoyl-[acyl-carrier protein] + 2 Oxidized ferredoxin + 2 H2O (R03370, EC 1.14.19.2). Catalysed by acyl-[acyl-carrier protein] desaturase: desA1 (VT84_22280), VT84_29195.
Links Stearoyl-CoA and Oleoyl-CoA. Stearoyl-CoA + 2 Ferrocytochrome b5 + Oxygen + 2 H+ <=> Oleoyl-CoA + 2 Ferricytochrome b5 + 2 H2O (R02222, EC 1.14.19.1). Catalysed by stearoyl-CoA desaturase (Delta-9 desaturase): VT84_02820, VT84_04115, VT84_21125, VT84_21360.

Modules complete in this genome
Fatty acid biosynthesis, initiation (M00082)
Fatty acid biosynthesis, elongation (M00083)
